Arabidopsis_Metabolism (HAHerrmann/CBM_Matlab): cysteine synthesis
Organism: Arabidopsis thaliana
6 reactions and 13 genes.

reaction | equation | compartment | EC | gene rule | PMID
Ser O-acetyltransferase | Acetyl-Coenzyme A + Serine → CoA + O-Acetyl-L-serine | cytosol | 2.3.1.30 | 6*(SERAT2;1 or ATSERAT3;1 or SERAT2;2 or SERAT3;2 or SERAT1;1) | -
Cys synthase | Hydrogen sulfide + O-Acetyl-L-serine → H+, proton + Cysteine + Acetate | cytosol | 2.5.1.47 | 2*(OASA1 or OASA2) | -
Ser O-acetyltransferase | Acetyl-Coenzyme A + Serine → CoA + O-Acetyl-L-serine | chloroplast | 2.3.1.30 | 6*(SERAT2;1 or SERAT2;2) | -
Cys synthase | O-Acetyl-L-serine + Hydrogen sulfide → Cysteine + Acetate + H+, proton | chloroplast | 2.5.1.47 | 2*(CYSC1 or CS26 or OASA1 or OASB) | -
Ser O-acetyltransferase | Serine + Acetyl-Coenzyme A → CoA + O-Acetyl-L-serine | mitochondrion | 2.3.1.30 | 6*(SERAT2;1 or SERAT2;2) | -
Cys synthase | Hydrogen sulfide + O-Acetyl-L-serine → Cysteine + H+, proton + Acetate | mitochondrion | 2.5.1.47 | 2*(CYSC1 or CS26 or OASB or CYSD2) | -